BiGGr 562_58145, a genome-scale metabolic model of Escherichia coli (genome 562.58145): subsystems with one or two reactions
The model file names no subsystems; reactions are grouped by the subsystem or pathway that their identifiers have in BiGG, VMH, KEGG or MetaCyc, so a group may be only a fragment of its pathway.

- TRNA (Glu) + ATP(4-) + L-glutamate(1-) → L-Glutamyl-tRNA(Glu) + adenosine 5'-monophosphate(2-) + diphosphate(3-) in the cytosol. Glutamyl-tRNA synthetase, encoded by AMKPPNLM_01447.
Subsystem: tRNA Charging

- NADP(3-) + pyridoxine → hydron + NADPH(4-) + pyridoxal in the cytosol. Pyridoxine:NADP+4-oxidoreductase (EC 1.1.1.65), encoded by AMKPPNLM_02475.
Subsystem: Vitamin B6 metabolism

- 1' Phosphoethanolamin lipidIVa [periplasm] → Periplasmic lipid A binding protein [periplasm] + 1' Phosphoethanolamin lipidIVa [extracellular space]. Phosphoethanolamine lipid IVa transport via vector periplasm to extracellular, encoded by AMKPPNLM_00939 and AMKPPNLM_02469.
Subsystem: Lipopolysaccharide Biosynthesis Recycling